Model Exported from COBRA Toolbox (emilpaulitz/PCM): MetaCyc:GDP-alpha-D-glucose biosynthesis
Organism: an organism or community that the file does not name
4 reactions and 1 gene.

1. Phosphoglucomutase, EC 5.4.2.2
   beta-D-glucose 6-phosphate + 0.0395638 prot_G01317 => Glucose 1-phosphate  (chloroplast)
   Genes: ATJea_5G50700

2. Phosphoglucomutase (reversible), EC 5.4.2.2
   Glucose 1-phosphate + 0.11664 prot_G01317 => beta-D-glucose 6-phosphate  (chloroplast)
   Genes: ATJea_5G50700

3. alpha-D-glucose 1,6-phosphomutase, EC 5.4.2.2
   2 H+, proton + Glucose 1-phosphate + 0.11664 prot_G01317 => D-Glucose 6-phosphate  (chloroplast)
   Genes: ATJea_5G50700

4. alpha-D-glucose 1,6-phosphomutase (reversible), EC 5.4.2.2
   D-Glucose 6-phosphate + 0.0395638 prot_G01317 => 2 H+, proton + Glucose 1-phosphate  (chloroplast)
   Genes: ATJea_5G50700